A KEGG organism pathway
Organism: Rossellomorea sp. DA94 (Prokaryotes > Bacteria > Bacilli > Rossellomorea)
Projected from a reference pathway through KEGG orthologs, so not all of it need apply to this organism.
Only part of this genome's gene assignments is listed here.

Reaction sequence 1
Step 1: D-Fructose 6-phosphate + D-Glyceraldehyde 3-phosphate <=> D-Erythrose 4-phosphate + D-Xylulose 5-phosphate (R01067, EC 2.2.1.1). Catalysed by transketolase: tkt (P8596_10780).
Step 2: D-Erythrose 4-phosphate + D-Fructose 6-phosphate <=> Sedoheptulose 7-phosphate + D-Glyceraldehyde 3-phosphate. Sedoheptulose 7-phosphate + D-Glyceraldehyde 3-phosphate <=> D-Erythrose 4-phosphate + D-Fructose 6-phosphate (R08575, EC 2.2.1.2). Catalysed by transaldolase: fsa (P8596_22965).
Step 3: Sedoheptulose 7-phosphate + D-Glyceraldehyde 3-phosphate <=> D-Ribose 5-phosphate + D-Xylulose 5-phosphate (R01641, EC 2.2.1.1). Catalysed by transketolase: tkt.
Step 4: D-Xylulose 5-phosphate <=> D-Ribulose 5-phosphate. D-Ribulose 5-phosphate <=> D-Xylulose 5-phosphate (R01529, EC 5.1.3.1). Catalysed by ribulose-phosphate 3-epimerase: rpe (P8596_09825).
Step 5: D-Ribulose 5-phosphate <=> D-Ribose 5-phosphate. D-Ribose 5-phosphate <=> D-Ribulose 5-phosphate (R01056, EC 5.3.1.6). Catalysed by ribose 5-phosphate isomerase A: rpiA (P8596_07235); ribose 5-phosphate isomerase B: rpiB (P8596_22890).

Reaction sequence 2 (genes listed for only part of it)
Step 1: D-Ribulose 5-phosphate + Formaldehyde <=> D-arabino-Hex-3-ulose 6-phosphate (R05338, EC 4.1.2.43). Catalysed by 3-hexulose-6-phosphate synthase: hxlA (P8596_20220).
Step 2: D-arabino-Hex-3-ulose 6-phosphate <=> D-Fructose 6-phosphate. Reaction R05339.
Step 3: D-Fructose 6-phosphate => D-Fructose 1,6-bisphosphate. ATP + D-Fructose 6-phosphate <=> ADP + D-Fructose 1,6-bisphosphate (R00756, EC 2.7.1.11). Catalysed by 6-phosphofructokinase 1: pfkA (P8596_17220).
Step 4: D-Fructose 1,6-bisphosphate <=> D-Glyceraldehyde 3-phosphate. Reaction R01068.

Reaction sequence 3 (genes listed for only part of it)
Step 1: beta-D-Glucose 6-phosphate => D-Glucono-1,5-lactone 6-phosphate. beta-D-Glucose 6-phosphate + NADP+ <=> D-Glucono-1,5-lactone 6-phosphate + NADPH + H+ (R02736, EC 1.1.1.363, 1.1.1.49). Catalysed by glucose-6-phosphate 1-dehydrogenase: zwf (P8596_14995). Alternatively: beta-D-Glucose 6-phosphate + NAD+ <=> D-Glucono-1,5-lactone 6-phosphate + NADH + H+ (R10907, EC 1.1.1.363). Catalysed by glucose-6-phosphate 1-dehydrogenase: zwf.
Step 2: D-Glucono-1,5-lactone 6-phosphate => 6-Phospho-D-gluconate. Reaction R02035.
Step 3: 6-Phospho-D-gluconate => D-Ribulose 5-phosphate. 6-Phospho-D-gluconate + NADP+ <=> D-Ribulose 5-phosphate + CO2 + NADPH + H+ (R01528, EC 1.1.1.44). Catalysed by 6-phosphogluconate dehydrogenase: gndA (P8596_08680), gndA (P8596_15020). Alternatively: 6-Phospho-D-gluconate + NAD+ <=> D-Ribulose 5-phosphate + CO2 + NADH + H+ (R10221, EC 1.1.1.343). Catalysed by 6-phosphogluconate dehydrogenase: gndA.
Step 4: D-Ribulose 5-phosphate <=> D-Xylulose 5-phosphate. Reaction R01529 (rpe), as in step 4 of reaction sequence 1.
Step 5: From the product of step 3: D-Ribulose 5-phosphate <=> D-Ribose 5-phosphate. Reaction R01056 (rpiA, rpiB), as in step 5 of reaction sequence 1.
Step 6: D-Ribose 5-phosphate + D-Xylulose 5-phosphate <=> Sedoheptulose 7-phosphate + D-Glyceraldehyde 3-phosphate. Reaction R01641 (tkt), as in step 3 of reaction sequence 1.
Step 7: Sedoheptulose 7-phosphate + D-Glyceraldehyde 3-phosphate <=> D-Erythrose 4-phosphate + D-Fructose 6-phosphate. Reaction R08575 (fsa), as in step 2 of reaction sequence 1.
Step 8: D-Erythrose 4-phosphate + D-Xylulose 5-phosphate <=> D-Fructose 6-phosphate + D-Glyceraldehyde 3-phosphate. Reaction R01067 (tkt), as in step 1 of reaction sequence 1.
Step 9: D-Fructose 6-phosphate <=> alpha-D-Glucose 6-phosphate. alpha-D-Glucose 6-phosphate <=> D-Fructose 6-phosphate (R13199, EC 5.3.1.9). Catalysed by glucose-6-phosphate isomerase: P8596_19745.
Step 10: alpha-D-Glucose 6-phosphate <=> beta-D-Glucose 6-phosphate (R02739, EC 5.3.1.9). Catalysed by glucose-6-phosphate isomerase: P8596_19745.

Further reactions
  D-Fructose 1,6-bisphosphate => D-Fructose 6-phosphate. D-Fructose 1,6-bisphosphate + H2O <=> D-Fructose 6-phosphate + Orthophosphate (R00762, EC 3.1.3.11). Catalysed by fructose-1,6-bisphosphatase II: glpX (P8596_22955).
  alpha-D-Glucose 6-phosphate <=> beta-D-Fructose 6-phosphate (R02740, EC 5.3.1.9). Catalysed by glucose-6-phosphate isomerase: P8596_19745.
  D-Gluconic acid => 6-Phospho-D-gluconate. ATP + D-Gluconic acid <=> ADP + 6-Phospho-D-gluconate (R01737, EC 2.7.1.12). Catalysed by gluconokinase: gntK (P8596_02555).
  D-Ribose <=> D-Ribose 5-phosphate. ATP + D-Ribose <=> ADP + D-Ribose 5-phosphate (R01051, EC 2.7.1.15). Catalysed by ribokinase: rbsK (P8596_18165).
  alpha-D-Ribose 1-phosphate <=> D-Ribose 5-phosphate (R01057, EC 5.4.2.7). Catalysed by phosphopentomutase: deoB (P8596_14825).
  beta-D-Glucose <=> D-Glucono-1,5-lactone. beta-D-Glucose + NAD+ <=> D-Glucono-1,5-lactone + NADH + H+ (R01520, EC 1.1.1.47). Catalysed by glucose 1-dehydrogenase: P8596_14940.
  beta-D-Glucose <=> D-Glucono-1,5-lactone. beta-D-Glucose + NADP+ <=> D-Glucono-1,5-lactone + NADPH + H+ (R01521, EC 1.1.1.47). Catalysed by glucose 1-dehydrogenase: P8596_14940.
  2-Deoxy-D-ribose 1-phosphate <=> 2-Deoxy-D-ribose 5-phosphate (R02749, EC 5.4.2.7). Catalysed by phosphopentomutase: deoB.
  2-Deoxy-D-ribose 5-phosphate <=> D-Glyceraldehyde 3-phosphate. 2-Deoxy-D-ribose 5-phosphate <=> D-Glyceraldehyde 3-phosphate + Acetaldehyde (R01066, EC 4.1.2.4). Catalysed by deoxyribose-phosphate aldolase: deoC (P8596_16060).
  Deoxyribose <=> 2-Deoxy-D-ribose 5-phosphate. 2-Deoxy-D-ribose 5-phosphate + ADP <=> Deoxyribose + ATP (R02750, EC 2.7.1.15). Catalysed by ribokinase: rbsK.

This pathway is Pentose phosphate pathway - Rossellomorea sp. DA94.
KEGG pathway rod00030
Class: Metabolism > Carbohydrate metabolism

Modules complete in this genome
  Formaldehyde assimilation, ribulose monophosphate pathway (M00345)
  Pentose phosphate pathway, non-oxidative phase, fructose-6P => ribose-5P (M00007)
  Pentose phosphate pathway, archaea, fructose-6P => ribose-5P (M00580)
